A KEGG organism pathway
Organism: Verrucosispora sp. TAA-831 (Prokaryotes > Bacteria > Actinomycetota > Micromonospora)
Derived from the reference map by orthology, which does not show that the pathway is active here.
Only part of this genome's gene assignments is listed here.

Reactions:
* Aminofructose 6-phosphate => Iminoerythrose 4-phosphate. Aminofructose 6-phosphate + D-Ribose 5-phosphate <=> Iminoerythrose 4-phosphate + Sedoheptulose 7-phosphate (R06590, EC 2.2.1.1). Catalysed by transketolase: tkt (ACQVFL_21595).

This pathway is Biosynthesis of ansamycins - Verrucosispora sp. TAA-831.
KEGG pathway vet01051
Class: Metabolism > Metabolism of terpenoids and polyketides
